Latilactobacillus_curvatus_ELA214062__testmultiplegenomes.RAST.fbamodel (TheMEMOLab/SalmonMicrobialGenomeAtlas_SMGA): Reactions with no subsystem (part 1 of 3)
Organism: Latilactobacillus curvatus
230 reactions and 172 genes.

1. NADH dehydrogenase (menaquinone-8 & 0 protons) (rxn08971_c0), EC 1.6.5.3
   NADH + H+ + Menaquinone 8 -> NAD + Menaquinol 8  (cytosol_0)
   Genes: Latilactobacillus_curvatus_ELA214062__testmultiplegenomes.RAST.CDS.1167 or Latilactobacillus_curvatus_ELA214062__testmultiplegenomes.RAST.CDS.593

2. quinone reductase (rxn08976_c0), EC 1.6.5.2, 1.6.5.3
   NADH + H+ + 2-Demethylmenaquinone 8 -> NAD + 2-Demethylmenaquinol 8  (cytosol_0)
   Genes: Latilactobacillus_curvatus_ELA214062__testmultiplegenomes.RAST.CDS.593 or Latilactobacillus_curvatus_ELA214062__testmultiplegenomes.RAST.CDS.1167

3. lactate oxidation (rxn08792_c0), EC 1.1.2.3
   L-Lactate + Ubiquinone-8 -> Pyruvate + Ubiquinol-8  (cytosol_0)
   Genes: Latilactobacillus_curvatus_ELA214062__testmultiplegenomes.RAST.CDS.1637

4. UTP pyruvate 2 O phosphotransferase (rxn00460_c0), EC 2.7.1.40
   Pyruvate + UTP -> UDP + Phosphoenolpyruvate + H+  (cytosol_0)
   Genes: Latilactobacillus_curvatus_ELA214062__testmultiplegenomes.RAST.CDS.583

5. CTP pyruvate 2 O phosphotransferase (rxn00411_c0), EC 2.7.1.40
   Pyruvate + CTP -> Phosphoenolpyruvate + H+ + CDP  (cytosol_0)
   Genes: Latilactobacillus_curvatus_ELA214062__testmultiplegenomes.RAST.CDS.583

6. 3 deoxy D manno octulosonate D arabinose lyase pyruvate forming (rxn01151_c0), EC 4.1.2.23
   Pyruvate + D-Arabinose -> KDO  (cytosol_0)
   Genes: unknown gene

7. L-Lactate dehydrogenase (menaquinone) (rxn08793_c0), EC 1.1.2.3
   L-Lactate + Menaquinone 8 -> Pyruvate + Menaquinol 8  (cytosol_0)
   Genes: Latilactobacillus_curvatus_ELA214062__testmultiplegenomes.RAST.CDS.1637

8. Dihydrolipoamide:NAD+ oxidoreductase (rxn01241_c0), EC 1.8.1.4
   NAD + Dihydrolipoamide <-> NADH + H+ + Lipoamide  (cytosol_0)
   Genes: Latilactobacillus_curvatus_ELA214062__testmultiplegenomes.RAST.CDS.1333

9. hydrogen ferredoxin oxidoreductase (rxn05759_c0), EC 1.12.7.2, 1.12.99.-
   2 H+ + 2 Reducedferredoxin <-> 2 Oxidizedferredoxin + H2  (cytosol_0)
   Genes: (Latilactobacillus_curvatus_ELA214062__testmultiplegenomes.RAST.CDS.429 or Latilactobacillus_curvatus_ELA214062__testmultiplegenomes.RAST.CDS.159) or Latilactobacillus_curvatus_ELA214062__testmultiplegenomes.RAST.CDS.507 or Latilactobacillus_curvatus_ELA214062__testmultiplegenomes.RAST.CDS.506

10. 7-methyl-trans-oct-2-enoyl-ACP:NAD+ oxidoreductase (A-specific) (rxn05440_c0), EC 1.3.1.0
   NADH + H+ + 7-methyl-trans-oct-2-enoyl-ACP -> NAD + 7-methyl-octanoyl-ACP  (cytosol_0)
   Genes: Latilactobacillus_curvatus_ELA214062__testmultiplegenomes.RAST.CDS.1349 or Latilactobacillus_curvatus_ELA214062__testmultiplegenomes.RAST.CDS.1348

11. isohexadecanoyl-lipoteichoic acid synthesis (n=24), linked, unsubstituted (rxn10297_c0), EC 2.7.8.12
   24 CDPglycerol + Diglucosyl-1,2 diisohexadecanoylglycerol <-> 24 CMP + 24 H+ + Isohexadecanoyllipoteichoic acid (n=24), linked, unsubstituted  (cytosol_0)
   Genes: Latilactobacillus_curvatus_ELA214062__testmultiplegenomes.RAST.CDS.180

12. isohexadecanoyl-lipoteichoic acid synthesis (n=24), unlinked, D-alanine substituted (rxn10324_c0)
   24 ATP + 24 D-Alanine + Isohexadecanoyllipoteichoic acid (n=24), linked, unsubstituted -> 24 PPi + 24 AMP + 48 H+ + Isohexadecanoyllipoteichoic acid (n=24), linked, D-alanine substituted  (cytosol_0)
   Genes: Latilactobacillus_curvatus_ELA214062__testmultiplegenomes.RAST.CDS.192

13. isohexadecanoyl-lipoteichoic acid synthesis (n=24), linked, glucose substituted (rxn10306_c0), EC 2.4.1.52
   24 UDP-glucose + Isohexadecanoyllipoteichoic acid (n=24), linked, unsubstituted <-> 24 UDP + Isohexadecanoyllipoteichoic acid (n=24), linked, glucose substituted  (cytosol_0)
   Genes: Latilactobacillus_curvatus_ELA214062__testmultiplegenomes.RAST.CDS.177

14. isohexadecanoyl-lipoteichoic acid synthesis (n=24), linked, N-acetylglucosamine substituted (rxn10315_c0), EC 2.7.8.-
   24 UDP-N-acetylglucosamine + Isohexadecanoyllipoteichoic acid (n=24), linked, unsubstituted <-> 24 UDP + Isohexadecanoyllipoteichoic acid (n=24), linked, N-acetyl-D-glucosamine  (cytosol_0)
   Genes: Latilactobacillus_curvatus_ELA214062__testmultiplegenomes.RAST.CDS.1192

15. DNA replication (rxn13783_c0)
   -> DNA replication  (cytosol_0)
   Genes: Latilactobacillus_curvatus_ELA214062__testmultiplegenomes.RAST.CDS.801 or (Latilactobacillus_curvatus_ELA214062__testmultiplegenomes.RAST.CDS.566 and Latilactobacillus_curvatus_ELA214062__testmultiplegenomes.RAST.CDS.746 and Latilactobacillus_curvatus_ELA214062__testmultiplegenomes.RAST.CDS.577 and Latilactobacillus_curvatus_ELA214062__testmultiplegenomes.RAST.CDS.635 and Latilactobacillus_curvatus_ELA214062__testmultiplegenomes.RAST.CDS.396 and Latilactobacillus_curvatus_ELA214062__testmultiplegenomes.RAST.CDS.629 and Latilactobacillus_curvatus_ELA214062__testmultiplegenomes.RAST.CDS.1057 and Latilactobacillus_curvatus_ELA214062__testmultiplegenomes.RAST.CDS.747 and Latilactobacillus_curvatus_ELA214062__testmultiplegenomes.RAST.CDS.750 and Latilactobacillus_curvatus_ELA214062__testmultiplegenomes.RAST.CDS.376 and Latilactobacillus_curvatus_ELA214062__testmultiplegenomes.RAST.CDS.751 and Latilactobacillus_curvatus_ELA214062__testmultiplegenomes.RAST.CDS.585 and Latilactobacillus_curvatus_ELA214062__testmultiplegenomes.RAST.CDS.576 and Latilactobacillus_curvatus_ELA214062__testmultiplegenomes.RAST.CDS.1319 and Latilactobacillus_curvatus_ELA214062__testmultiplegenomes.RAST.CDS.542 and Latilactobacillus_curvatus_ELA214062__testmultiplegenomes.RAST.CDS.744) or Latilactobacillus_curvatus_ELA214062__testmultiplegenomes.RAST.CDS.1494

16. GramNegativeBiomass auto biomass (bio1)
   0.00280616 CoA + 0.0250106 core oligosaccharide lipid A + 0.179456 L-Serine + 0.352233 L-Valine + 0.00280616 Ca2+ + 0.00280616 TPP + 0.0472019 L-Tryptophan + 0.154519 L-Phenylalanine + 0.00280616 fe3 + 0.00280616 Menaquinone 8 + 0.00280616 NADP + 0.0792636 L-Histidine + 0.219088 L-Glutamine + 0.0311453 Stearoylcardiolipin (B. subtilis) + 0.127801 L-Methionine + 0.0250106 Peptidoglycan polymer (n subunits) + 40.1102 ATP + 0.00280616 Mn2+ + 0.200831 L-Asparagine + 0.00280616 Zn2+ + 0.00280616 2-Demethylmenaquinone 8 + 0.246697 L-Arginine + 0.0841036 CTP + 0.0185855 dATP + 0.00280616 Cl- + 0.0908319 UTP + 0.0311453 phosphatidylethanolamine dioctadecanoyl + 0.00280616 Pyridoxal phosphate + 0.211073 L-Threonine + 0.00280616 S-Adenosyl-L-methionine + 0.0250106 Bactoprenyl diphosphate + 0.00280616 K+ + 0.00280616 Spermidine + 0.0761465 L-Cysteine + 0.200831 L-Aspartate + 0.00280616 Heme + 0.00280616 ACP + Protein biosynthesis + 35.5403 H2O + 0.00280616 Ubiquinone-8 + 0.285438 L-Lysine + 0.00280616 Tetrahydrofolate + 0.0134585 dCTP + 0.0185855 TTP + 0.00280616 Putrescine + 0.0134585 dGTP + 0.00280616 Sulfate + 0.00280616 Mg + 0.00280616 Calomide + 0.219088 L-Glutamate + 0.120677 L-Tyrosine + DNA replication + 0.50987 Glycine + 0.00280616 NAD + 0.00280616 Riboflavin + 0.375389 L-Leucine + 0.241799 L-Isoleucine + 0.00280616 Fe2+ + 0.00280616 Siroheme + 0.00280616 Cu2+ + 0.00280616 5-Methyltetrahydrofolate + RNA transcription + 0.00280616 BIOT + 0.00280616 GSH + 0.00280616 FAD + 0.00280616 UDP-N-acetylglucosamine + 0.427934 L-Alanine + 0.00280616 Co2+ + 0.0311453 Phosphatidylglycerol dioctadecanoyl + 0.00280616 10-Formyltetrahydrofolate + 0.135407 GTP + 0.184355 L-Proline + 0.00280616 FMN -> 0.00280616 apo-ACP + 0.00280616 Cobinamide + 0.484606 PPi + 40 H+ + 0.00280616 Dimethylbenzimidazole + Biomass + 40 ADP + 0.0250106 Peptidoglycan polymer (n-1 subunits) + 39.9972 Phosphate  (cytosol_0)

17. Peptidoglycan subunit synthesis (rxn10199_c0)
   Undecaprenyl-diphospho-N-acetylmuramoyl--N-acetylglucosamine-L-ala-D-glu-meso-2-6-diaminopimeloyl-D-ala-D-ala + Peptidoglycan polymer (n-1 subunits) <-> Bactoprenyl diphosphate + Peptidoglycan polymer (n subunits)  (cytosol_0)
   Genes: Latilactobacillus_curvatus_ELA214062__testmultiplegenomes.RAST.CDS.1544 or Latilactobacillus_curvatus_ELA214062__testmultiplegenomes.RAST.CDS.462 or Latilactobacillus_curvatus_ELA214062__testmultiplegenomes.RAST.CDS.1275

18. aminopeptidase (rxn12637_c0), EC 3.4.13.18
   H2O + gly-asp-L <-> Glycine + L-Aspartate  (cytosol_0)
   Genes: Latilactobacillus_curvatus_ELA214062__testmultiplegenomes.RAST.CDS.117

19. Gly-Phe aminopeptidase (rxn12846_c0), EC 3.4.11.2
   H2O + Gly-Phe <-> Glycine + L-Phenylalanine  (cytosol_0)
   Genes: Latilactobacillus_curvatus_ELA214062__testmultiplegenomes.RAST.CDS.117

20. aminopeptidase (rxn12641_c0), EC 3.4.13.18
   H2O + L-alanylglycine <-> Glycine + L-Alanine  (cytosol_0)
   Genes: Latilactobacillus_curvatus_ELA214062__testmultiplegenomes.RAST.CDS.117

21. Gly-Try aminopeptidase (rxn12847_c0), EC 3.4.11.2
   H2O + Gly-Tyr <-> Glycine + L-Tyrosine  (cytosol_0)
   Genes: Latilactobacillus_curvatus_ELA214062__testmultiplegenomes.RAST.CDS.117

22. aminopeptidase (rxn12646_c0), EC 3.4.13.18
   H2O + Gly-Gln <-> Glycine + L-Glutamine  (cytosol_0)
   Genes: Latilactobacillus_curvatus_ELA214062__testmultiplegenomes.RAST.CDS.117

23. Gly-Cys aminopeptidase (rxn12844_c0), EC 3.4.11.2
   H2O + Gly-Cys <-> Glycine + L-Cysteine  (cytosol_0)
   Genes: Latilactobacillus_curvatus_ELA214062__testmultiplegenomes.RAST.CDS.117

24. methionyl aminopeptidase (rxn12634_c0)
   H2O + gly-glu-L <-> L-Glutamate + Glycine  (cytosol_0)
   Genes: Latilactobacillus_curvatus_ELA214062__testmultiplegenomes.RAST.CDS.117

25. 10-Formyltetrahydrofolate:L-glutamate ligase (ADP-forming) (rxn01210_c0), EC 6.3.2.12, 6.3.2.17
   ATP + L-Glutamate + 10-Formyltetrahydrofolate -> ADP + Phosphate + H+ + 10-Formyl-THF-L-glutamate  (cytosol_0)
   Genes: Latilactobacillus_curvatus_ELA214062__testmultiplegenomes.RAST.CDS.1377 and Latilactobacillus_curvatus_ELA214062__testmultiplegenomes.RAST.CDS.1377

26. methionyl aminopeptidase (rxn12640_c0)
   H2O + ala-L-glu-L <-> L-Glutamate + L-Alanine  (cytosol_0)
   Genes: Latilactobacillus_curvatus_ELA214062__testmultiplegenomes.RAST.CDS.117

27. methionyl aminopeptidase (rxn12644_c0)
   H2O + ala-L-Thr-L <-> L-Alanine + L-Threonine  (cytosol_0)
   Genes: Latilactobacillus_curvatus_ELA214062__testmultiplegenomes.RAST.CDS.117

28. aminopeptidase (rxn12639_c0), EC 3.4.13.18
   H2O + Ala-Gln <-> L-Alanine + L-Glutamine  (cytosol_0)
   Genes: Latilactobacillus_curvatus_ELA214062__testmultiplegenomes.RAST.CDS.117

29. aminopeptidase (rxn12633_c0), EC 3.4.13.18
   H2O + ala-L-asp-L <-> L-Alanine + L-Aspartate  (cytosol_0)
   Genes: Latilactobacillus_curvatus_ELA214062__testmultiplegenomes.RAST.CDS.117

30. aminopeptidase (rxn12642_c0), EC 3.4.13.18
   H2O + Ala-His <-> L-Alanine + L-Histidine  (cytosol_0)
   Genes: Latilactobacillus_curvatus_ELA214062__testmultiplegenomes.RAST.CDS.117

31. methionyl aminopeptidase (rxn12636_c0)
   H2O + H+ + met-L-ala-L <-> L-Alanine + L-Methionine  (cytosol_0)
   Genes: Latilactobacillus_curvatus_ELA214062__testmultiplegenomes.RAST.CDS.117

32. L methionine thioredoxin disulfide S oxidoreductase L methionine R S oxide forming (rxn07439_c0), EC 1.8.4.14
   H2O + L-Methionine + trdox <-> trdrd + L-Methionine (R)-S-oxide  (cytosol_0)
   Genes: Latilactobacillus_curvatus_ELA214062__testmultiplegenomes.RAST.CDS.1356

33. peptide-methionine:thioredoxin-disulfide S-oxidoreductase (rxn07438_c0), EC 1.8.4.12
   H2O + trdox + Peptide-L-methionine <-> trdrd + Peptide-L-methionine (R)-S-oxide  (cytosol_0)
   Genes: Latilactobacillus_curvatus_ELA214062__testmultiplegenomes.RAST.CDS.1511

34. aminopeptidase (rxn12635_c0), EC 3.4.13.18
   H2O + Gly-Met <-> Glycine + L-Methionine  (cytosol_0)
   Genes: Latilactobacillus_curvatus_ELA214062__testmultiplegenomes.RAST.CDS.117

35. Gly-Leu aminopeptidase (rxn12845_c0), EC 3.4.11.2
   H2O + Gly-Leu <-> Glycine + L-Leucine  (cytosol_0)
   Genes: Latilactobacillus_curvatus_ELA214062__testmultiplegenomes.RAST.CDS.117

36. methionyl aminopeptidase (rxn12645_c0)
   H2O + gly-asn-L <-> Glycine + L-Asparagine  (cytosol_0)
   Genes: Latilactobacillus_curvatus_ELA214062__testmultiplegenomes.RAST.CDS.117

37. Lysophospholipase L1 (2-acylglycerophosphoethanolamine, n-C16:1) (periplasm) (rxn08807_c0), EC 3.1.1.5
   H2O + 1-Acyl-sn-glycero-3-phosphoethanolamine hexadec-9-enoyl <-> H+ + Glycerophosphoethanolamine + hexadecenoate  (cytosol_0)
   Genes: Latilactobacillus_curvatus_ELA214062__testmultiplegenomes.RAST.CDS.27 or Latilactobacillus_curvatus_ELA214062__testmultiplegenomes.RAST.CDS.26

38. Lysophospholipase L2 (2-acylglycerophosphoethanolamine, n-C12:0) (rxn08838_c0), EC 3.1.1.5
   H2O + 2-Acyl-sn-glycero-3-phosphoethanolamine dodecanoyl <-> H+ + Glycerophosphoethanolamine + ddca  (cytosol_0)
   Genes: Latilactobacillus_curvatus_ELA214062__testmultiplegenomes.RAST.CDS.26 or Latilactobacillus_curvatus_ELA214062__testmultiplegenomes.RAST.CDS.27

39. Lysophospholipase L2 (2-acylglycerophosphoethanolamine, n-C16:0) (rxn08841_c0), EC 3.1.1.5
   H2O + 2-Acyl-sn-glycero-3-phosphoethanolamine (n-C16:0) <-> H+ + Palmitate + Glycerophosphoethanolamine  (cytosol_0)
   Genes: Latilactobacillus_curvatus_ELA214062__testmultiplegenomes.RAST.CDS.26 or Latilactobacillus_curvatus_ELA214062__testmultiplegenomes.RAST.CDS.27

40. Lysophospholipase L1 (2-acylglycerophosphotidate, n-C16:0) (periplasm) (rxn08799_c0), EC 3.1.1.5
   H2O + 1-hexadecanoyl-sn-glycerol 3-phosphate <-> 2 H+ + Glycerol-3-phosphate + Palmitate  (cytosol_0)
   Genes: Latilactobacillus_curvatus_ELA214062__testmultiplegenomes.RAST.CDS.26 or Latilactobacillus_curvatus_ELA214062__testmultiplegenomes.RAST.CDS.27

41. glycerol-3-phosphate dehydrogenase (menaquinone-8) (rxn08557_c0), EC 1.1.99.5
   Glycerol-3-phosphate + Menaquinone 8 -> Glycerone-phosphate + Menaquinol 8  (cytosol_0)
   Genes: Latilactobacillus_curvatus_ELA214062__testmultiplegenomes.RAST.CDS.432

42. isopentadecanoyl-CDPdiacylglycerol:sn-glycerol-3-phosphate 3-phosphatidyltransferase (rxn10262_c0), EC 2.7.8.5
   Glycerol-3-phosphate + CDP-1,2-diisopentadecanoylglycerol <-> CMP + Diisopentadecanoylphosphatidylglycerophosphate  (cytosol_0)
   Genes: Latilactobacillus_curvatus_ELA214062__testmultiplegenomes.RAST.CDS.1187

43. Lysophospholipase L2 (2-acylglycerophosphotidate, n-C12:0) (rxn08817_c0), EC 3.1.1.5
   H2O + 2-dodecanoyl-sn-glycerol 3-phosphate <-> 2 H+ + Glycerol-3-phosphate + ddca  (cytosol_0)
   Genes: Latilactobacillus_curvatus_ELA214062__testmultiplegenomes.RAST.CDS.26 or Latilactobacillus_curvatus_ELA214062__testmultiplegenomes.RAST.CDS.27

44. Lysophospholipase L1 (2-acylglycerophosphotidate, n-C12:0) (periplasm) (rxn08796_c0), EC 3.1.1.5
   H2O + 1-dodecanoyl-sn-glycerol 3-phosphate <-> H+ + Glycerol-3-phosphate + ddca  (cytosol_0)
   Genes: Latilactobacillus_curvatus_ELA214062__testmultiplegenomes.RAST.CDS.26 or Latilactobacillus_curvatus_ELA214062__testmultiplegenomes.RAST.CDS.27

45. Lysophospholipase L2 (2-acylglycerophosphotidate, n-C18:1) (rxn08823_c0), EC 3.1.1.5
   H2O + 2-octadec-11-enoyl-sn-glycerol 3-phosphate <-> 2 H+ + Glycerol-3-phosphate + octadecenoate  (cytosol_0)
   Genes: Latilactobacillus_curvatus_ELA214062__testmultiplegenomes.RAST.CDS.27 or Latilactobacillus_curvatus_ELA214062__testmultiplegenomes.RAST.CDS.26

46. Lysophospholipase L1 (2-acylglycerophosphotidate, n-C18:1) (periplasm) (rxn08802_c0), EC 3.1.1.5
   H2O + 1-octadec-11-enoyl-sn-glycerol 3-phosphate <-> 2 H+ + Glycerol-3-phosphate + octadecenoate  (cytosol_0)
   Genes: Latilactobacillus_curvatus_ELA214062__testmultiplegenomes.RAST.CDS.27 or Latilactobacillus_curvatus_ELA214062__testmultiplegenomes.RAST.CDS.26

47. anteisopentadecanoyl-CDPdiacylglycerol:sn-glycerol-3-phosphate 3-phosphatidyltransferase (rxn10263_c0), EC 2.7.8.5
   Glycerol-3-phosphate + CDP-1,2-dianteisopentadecanoylglycerol <-> CMP + Dianteisopentadecanoylphosphatidylglycerophosphate  (cytosol_0)
   Genes: Latilactobacillus_curvatus_ELA214062__testmultiplegenomes.RAST.CDS.1187

48. Phosphatidylglycerol synthase (n-C16:0) (rxn09111_c0), EC 2.7.8.5
   Glycerol-3-phosphate + CDP-1,2-dihexadecanoylglycerol <-> CMP + Phosphatidylglycerophosphate dihexadecanoyl  (cytosol_0)
   Genes: Latilactobacillus_curvatus_ELA214062__testmultiplegenomes.RAST.CDS.1187

49. Phosphatidylglycerol synthase (n-C18:1) (rxn09114_c0), EC 2.7.8.5
   Glycerol-3-phosphate + CDP-1,2-dioctadec-11-enoylglycerol <-> CMP + Phosphatidylglycerophosphate dioctadec-11-enoyl  (cytosol_0)
   Genes: Latilactobacillus_curvatus_ELA214062__testmultiplegenomes.RAST.CDS.1187

50. Lysophospholipase L2 (2-acylglycerophosphotidate, n-C18:0) (rxn08822_c0), EC 3.1.1.5
   H2O + 2-octadecanoyl-sn-glycerol 3-phosphate <-> 2 H+ + Glycerol-3-phosphate + ocdca  (cytosol_0)
   Genes: Latilactobacillus_curvatus_ELA214062__testmultiplegenomes.RAST.CDS.26 or Latilactobacillus_curvatus_ELA214062__testmultiplegenomes.RAST.CDS.27

51. Lysophospholipase L1 (2-acylglycerophosphotidate, n-C18:0) (periplasm) (rxn08801_c0), EC 3.1.1.5
   H2O + 1-octadecanoyl-sn-glycerol 3-phosphate <-> H+ + Glycerol-3-phosphate + ocdca  (cytosol_0)
   Genes: Latilactobacillus_curvatus_ELA214062__testmultiplegenomes.RAST.CDS.26 or Latilactobacillus_curvatus_ELA214062__testmultiplegenomes.RAST.CDS.27

52. isohexadecanoyl-CDPdiacylglycerol:sn-glycerol-3-phosphate 3-phosphatidyltransferase (rxn10264_c0), EC 2.7.8.5
   Glycerol-3-phosphate + CDP-1,2-diisohexadecanoylglycerol <-> CMP + Diisohexadecanoylphosphatidylglycerophosphate  (cytosol_0)
   Genes: Latilactobacillus_curvatus_ELA214062__testmultiplegenomes.RAST.CDS.1187

53. Lysophospholipase L2 (2-acylglycerophosphotidate, n-C16:1) (rxn08821_c0), EC 3.1.1.5
   H2O + 2-hexadec-9-enoyl-sn-glycerol 3-phosphate <-> 2 H+ + Glycerol-3-phosphate + hexadecenoate  (cytosol_0)
   Genes: Latilactobacillus_curvatus_ELA214062__testmultiplegenomes.RAST.CDS.26 or Latilactobacillus_curvatus_ELA214062__testmultiplegenomes.RAST.CDS.27

54. glycerol-3-phosphate acyltransferase (C12:0) (rxn08546_c0), EC 2.3.1.15
   Glycerol-3-phosphate + Dodecanoyl-ACP -> ACP + 1-dodecanoyl-sn-glycerol 3-phosphate  (cytosol_0)
   Genes: Latilactobacillus_curvatus_ELA214062__testmultiplegenomes.RAST.CDS.383

55. stearyl-ACP:[acyl-carrier-protein] transferase (rxn05459_c0), EC 2.3.1.3
   CoA + H+ + Octodecanoyl-ACP <-> strcoa + ACP  (cytosol_0)
   Genes: Latilactobacillus_curvatus_ELA214062__testmultiplegenomes.RAST.CDS.638

56. acyl-[acyl-carrier-protein] synthetase  (n-C16:1) (rxn08017_c0), EC 6.2.1.20
   ATP + ACP + hexadecenoate -> PPi + AMP + 2 H+ + Hexadecenoyl-ACP  (cytosol_0)
   Genes: Latilactobacillus_curvatus_ELA214062__testmultiplegenomes.RAST.CDS.383

57. laurate acyl carrier protein ligase (rxn08020_c0), EC 6.2.1.20
   ATP + ddca + ACP -> PPi + AMP + H+ + Dodecanoyl-ACP  (cytosol_0)
   Genes: Latilactobacillus_curvatus_ELA214062__testmultiplegenomes.RAST.CDS.383

58. 3-hydroxy-myristoyl-ACP synthesis (rxn10100_c0)
   Dodecanoyl-ACP + NADPH + Malonyl-acyl-carrierprotein- -> HMA + CO2 + ACP + NADP  (cytosol_0)
   Genes: unknown gene

59. acyl-[acyl-carrier-protein] synthetase  (n-C14:1) (rxn08015_c0), EC 6.2.1.20
   ATP + ACP + tetradecenoate -> PPi + AMP + 2 H+ + Tetradecenoyl-ACP  (cytosol_0)
   Genes: Latilactobacillus_curvatus_ELA214062__testmultiplegenomes.RAST.CDS.383

60. glycerol-3-phosphate acyltransferase (C14:1) (rxn08548_c0), EC 2.3.1.15
   2 H+ + Glycerol-3-phosphate + Tetradecenoyl-ACP -> ACP + 1-tetradec-7-enoyl-sn-glycerol 3-phosphate  (cytosol_0)
   Genes: Latilactobacillus_curvatus_ELA214062__testmultiplegenomes.RAST.CDS.383

61. myristate acyl carrier protein ligase (rxn08014_c0), EC 6.2.1.20
   ATP + ACP + Myristic acid -> PPi + H+ + Myristoyl-ACP + AMP  (cytosol_0)
   Genes: unknown gene

62. Lysophospholipase L1 (2-acylglycerophosphotidate, n-C14:1) (periplasm) (rxn08798_c0), EC 3.1.1.5
   H2O + 1-tetradec-7-enoyl-sn-glycerol 3-phosphate -> 2 H+ + Glycerol-3-phosphate + tetradecenoate  (cytosol_0)
   Genes: Latilactobacillus_curvatus_ELA214062__testmultiplegenomes.RAST.CDS.26 or Latilactobacillus_curvatus_ELA214062__testmultiplegenomes.RAST.CDS.27

63. Phosphatidylglycerol synthase (n-C18:0) (rxn09113_c0), EC 2.7.8.5
   Glycerol-3-phosphate + CDP-1,2-dioctadecanoylglycerol <-> CMP + Phosphatidylglycerophosphate dioctadecanoyl  (cytosol_0)
   Genes: Latilactobacillus_curvatus_ELA214062__testmultiplegenomes.RAST.CDS.1187

64. phosphatidylglycerol phosphate phosphatase (n-C18:0) (rxn09106_c0), EC 3.1.3.27
   Phosphatidylglycerophosphate dioctadecanoyl + H2O -> H+ + Phosphatidylglycerol dioctadecanoyl + Phosphate  (cytosol_0)
   Genes: unknown gene

65. stearoyl-cardiolipin synthase (rxn10336_c0)
   2 Phosphatidylglycerol dioctadecanoyl -> Stearoylcardiolipin (B. subtilis) + Glycerol  (cytosol_0)
   Genes: unknown gene

66. Lysophospholipase L2 (2-acylglycerophosphotidate, n-C16:0) (rxn08820_c0), EC 3.1.1.5
   H2O + 2-hexadecanoyl-sn-glycerol 3-phosphate <-> 2 H+ + Glycerol-3-phosphate + Palmitate  (cytosol_0)
   Genes: Latilactobacillus_curvatus_ELA214062__testmultiplegenomes.RAST.CDS.27 or Latilactobacillus_curvatus_ELA214062__testmultiplegenomes.RAST.CDS.26

67. Phosphatidylglycerol synthase (n-C14:1) (rxn09110_c0), EC 2.7.8.5
   Glycerol-3-phosphate + CDP-1,2-ditetradec-7-enoylglycerol <-> CMP + Phosphatidylglycerophosphate ditetradec-7-enoyl  (cytosol_0)
   Genes: Latilactobacillus_curvatus_ELA214062__testmultiplegenomes.RAST.CDS.1187

68. Lysophospholipase L2 (2-acylglycerophosphotidate, n-C14:0) (rxn08818_c0), EC 3.1.1.5
   H2O + 2-tetradecanoyl-sn-glycerol 3-phosphate <-> 2 H+ + Glycerol-3-phosphate + Myristic acid  (cytosol_0)
   Genes: Latilactobacillus_curvatus_ELA214062__testmultiplegenomes.RAST.CDS.26 or Latilactobacillus_curvatus_ELA214062__testmultiplegenomes.RAST.CDS.27

69. Glycerophosphodiester phosphodiesterase (Glycerophosphoserine) (rxn08668_c0), EC 3.1.4.46
   H2O + Glycerophosphoserine <-> L-Serine + H+ + Glycerol-3-phosphate  (cytosol_0)
   Genes: Latilactobacillus_curvatus_ELA214062__testmultiplegenomes.RAST.CDS.316 or Latilactobacillus_curvatus_ELA214062__testmultiplegenomes.RAST.CDS.1820 or Latilactobacillus_curvatus_ELA214062__testmultiplegenomes.RAST.CDS.1553 or Latilactobacillus_curvatus_ELA214062__testmultiplegenomes.RAST.CDS.16

70. Phosphatidylserine syntase (n-C18:0) (rxn09210_c0), EC 2.7.8.8
   CDP-1,2-dioctadecanoylglycerol + L-Serine -> phosphatidylserine dioctadecanoyl + CMP + 2 H+  (cytosol_0)
   Genes: unknown gene

71. Phosphatidylserine decarboxylase (n-C18:0) (rxn09202_c0), EC 4.1.1.65
   phosphatidylserine dioctadecanoyl + 2 H+ -> CO2 + phosphatidylethanolamine dioctadecanoyl  (cytosol_0)
   Genes: unknown gene

72. anteisoheptadecanoyl-CDPdiacylglycerol:sn-glycerol-3-phosphate 3-phosphatidyltransferase (rxn10260_c0), EC 2.7.8.5
   Glycerol-3-phosphate + CDP-1,2-dianteisoheptadecanoylglycerol <-> CMP + Dianteisoheptadecanoylphosphatidylglycerophosphate  (cytosol_0)
   Genes: Latilactobacillus_curvatus_ELA214062__testmultiplegenomes.RAST.CDS.1187

73. Phosphatidylglycerol synthase (n-C14:0) (rxn09109_c0), EC 2.7.8.5
   Glycerol-3-phosphate + CDP-1,2-ditetradecanoylglycerol <-> CMP + Phosphatidylglycerophosphate ditetradecanoyl  (cytosol_0)
   Genes: Latilactobacillus_curvatus_ELA214062__testmultiplegenomes.RAST.CDS.1187

74. isoheptadecanoyl-CDPdiacylglycerol:sn-glycerol-3-phosphate 3-phosphatidyltransferase (rxn10259_c0), EC 2.7.8.5
   Glycerol-3-phosphate + CDP-1,2-diisoheptadecanoylglycerol <-> CMP + Diisoheptadecanoylphosphatidylglycerophosphate  (cytosol_0)
   Genes: Latilactobacillus_curvatus_ELA214062__testmultiplegenomes.RAST.CDS.1187

75. glycerol-3-phosphate acyltransferase (C16:0) (rxn08549_c0), EC 2.3.1.15
   2 H+ + Glycerol-3-phosphate + Palmitoyl-ACP -> ACP + 1-hexadecanoyl-sn-glycerol 3-phosphate  (cytosol_0)
   Genes: Latilactobacillus_curvatus_ELA214062__testmultiplegenomes.RAST.CDS.383

76. Lysophospholipase L1 (2-acylglycerophosphotidate, n-C16:1) (periplasm) (rxn08800_c0), EC 3.1.1.5
   H2O + 1-hexadec-9-enoyl-sn-glycerol 3-phosphate <-> 2 H+ + Glycerol-3-phosphate + hexadecenoate  (cytosol_0)
   Genes: Latilactobacillus_curvatus_ELA214062__testmultiplegenomes.RAST.CDS.26 or Latilactobacillus_curvatus_ELA214062__testmultiplegenomes.RAST.CDS.27

77. isotetradecanoyl-CDPdiacylglycerol:sn-glycerol-3-phosphate 3-phosphatidyltransferase (rxn10261_c0), EC 2.7.8.5
   Glycerol-3-phosphate + CDP-1,2-diisotetradecanoylglycerol <-> CMP + Diisotetradecanoylphosphatidylglycerophosphate  (cytosol_0)
   Genes: Latilactobacillus_curvatus_ELA214062__testmultiplegenomes.RAST.CDS.1187

78. Lysophospholipase L1 (2-acylglycerophosphotidate, n-C14:0) (periplasm) (rxn08797_c0), EC 3.1.1.5
   H2O + 1-tetradecanoyl-sn-glycerol 3-phosphate <-> H+ + Glycerol-3-phosphate + Myristic acid  (cytosol_0)
   Genes: Latilactobacillus_curvatus_ELA214062__testmultiplegenomes.RAST.CDS.26 or Latilactobacillus_curvatus_ELA214062__testmultiplegenomes.RAST.CDS.27

79. Phosphatidylglycerol synthase (n-C12:0) (rxn09108_c0), EC 2.7.8.5
   Glycerol-3-phosphate + CDP-1,2-didodecanoylglycerol <-> CMP + Phosphatidylglycerophosphate didodecanoyl  (cytosol_0)
   Genes: Latilactobacillus_curvatus_ELA214062__testmultiplegenomes.RAST.CDS.1187

80. Phosphatidylglycerol synthase (n-C16:1) (rxn09112_c0), EC 2.7.8.5
   Glycerol-3-phosphate + CDP-1,2-dihexadec-9-enoylglycerol <-> CMP + Phosphatidylglycerophosphate dihexadec-9-enoyl  (cytosol_0)
   Genes: Latilactobacillus_curvatus_ELA214062__testmultiplegenomes.RAST.CDS.1187

81. Lysophospholipase L2 (2-acylglycerophosphoethanolamine, n-C14:0) (rxn08839_c0), EC 3.1.1.5
   H2O + 2-Acyl-sn-glycero-3-phosphoethanolamine tetradecanoyl <-> H+ + Glycerophosphoethanolamine + Myristic acid  (cytosol_0)
   Genes: Latilactobacillus_curvatus_ELA214062__testmultiplegenomes.RAST.CDS.26 or Latilactobacillus_curvatus_ELA214062__testmultiplegenomes.RAST.CDS.27

82. Lysophospholipase L2 (2-acylglycerophosphoethanolamine, n-C18:1) (rxn08844_c0), EC 3.1.1.5
   H2O + 2-Acyl-sn-glycero-3-phosphoethanolamine octadec-11-enoyl <-> H+ + Glycerophosphoethanolamine + octadecenoate  (cytosol_0)
   Genes: Latilactobacillus_curvatus_ELA214062__testmultiplegenomes.RAST.CDS.26 or Latilactobacillus_curvatus_ELA214062__testmultiplegenomes.RAST.CDS.27

83. Lysophospholipase L2 (2-acylglycerophosphoethanolamine, n-C18:0) (rxn08843_c0), EC 3.1.1.5
   H2O + 2-Acyl-sn-glycero-3-phosphoethanolamine (n-C18:0) <-> H+ + Glycerophosphoethanolamine + ocdca  (cytosol_0)
   Genes: Latilactobacillus_curvatus_ELA214062__testmultiplegenomes.RAST.CDS.27 or Latilactobacillus_curvatus_ELA214062__testmultiplegenomes.RAST.CDS.26

84. Lysophospholipase L1 (2-acylglycerophosphoethanolamine, n-C14:0) (periplasm) (rxn08804_c0), EC 3.1.1.5
   H2O + 1-Acyl-sn-glycero-3-phosphoethanolamine tetradecanoyl <-> H+ + Glycerophosphoethanolamine + Myristic acid  (cytosol_0)
   Genes: Latilactobacillus_curvatus_ELA214062__testmultiplegenomes.RAST.CDS.26 or Latilactobacillus_curvatus_ELA214062__testmultiplegenomes.RAST.CDS.27